Pathway: Cobalamin transport and metabolism - Synechococcus sp. JA-2-3B'a(2-13)
KEGG pathway cyb04980
Organism: Synechococcus sp. JA-2-3B'a(2-13) (Prokaryotes > Bacteria > Cyanobacteriota > Synechococcus)
The steps and any description are KEGG's general ones. This genome's genes are matched to them by orthology.
Class: Organismal Systems > Digestive system

## Interactions and regulation (reference wiring, genes placed by orthology)
Key: -> activation, -| inhibition, => induced expression, =| repressed expression, --- binding, -+- dissociation, ..> indirect effect, -/- lost interaction, ... state change.
CYB_1671 [MMAB] -> Cob(II)alamin (binding/association)

## Genes
CYB_1671: putative cob(I)alamin adenosyltransferase [K00798; EC 2.5.1.17]
metH (CYB_2208): methionine synthase [K00548; EC 2.1.1.13]
